AGORA2 Bacillus pseudomycoides Rock3 17: Arginine and proline metabolism
Organism: Bacillus pseudomycoides Rock3 17
36 reactions and 45 genes.

1. 5-deoxyadenosine nuclosidase
   5-Deoxyadenosine + H2O -> 5-deoxyribose + Adenine  (cytosol)

2. acetylornithine transaminase, EC 2.6.1.11
   N(2)-acetyl-L-ornithine + 2-Oxoglutarate <-> 2-acetamido-5-oxopentanoate + L-glutamate  (cytosol)
   Genes: 526999.3.4908_7.peg
   MetaNetX MNXR30610

3. glutamate 5-kinase, EC 2.7.2.11
   ATP + L-glutamate -> ADP + L-Glutamate 5-phosphate  (cytosol)
   Genes: 526999.3.3425.peg
   MetaNetX MNXR32778

4. Glutamate-5-semialdehyde dehydrogenase, reversible, EC 1.2.1.41
   L-Glutamate 5-phosphate + H+ + NADPH <-> L-Glutamate 5-semialdehyde + NADP+ + phosphate  (cytosol)
   Genes: 526999.3.3426.peg
   MetaNetX MNXR2454

5. ornithine transacetylase, EC 2.3.1.35
   N(2)-acetyl-L-ornithine + L-glutamate <-> N-acetyl-L-glutamate(2-) + Ornithine  (cytosol)
   Genes: 526999.3.3303_17.peg
   MetaNetX MNXR32051

6. acetylglutamate kinase, EC 2.7.2.8
   N-acetyl-L-glutamate(2-) + ATP -> N-acetyl-L-gamma-glutamyl phosphate(3-) + ADP  (cytosol)
   Genes: 526999.3.4909_19_1.peg
   MetaNetX MNXR382

7. ornithine cyclodeaminase, EC 4.3.1.12
   Ornithine -> Ammonium + L-proline  (cytosol)
   Genes: 526999.3.3937.peg
   MetaNetX MNXR83536

8. L-ProlineNADP+ 5-oxidoreductase, EC 1.5.1.2
   NADP+ + L-proline <-> 1-Pyrroline-5-carboxylate + 2 H+ + NADPH  (cytosol)
   Genes: (Bacillus_pseudomycoides_Rock3_17__.RAST.CDS.176 or Bacillus_pseudomycoides_Rock3_17__.RAST.CDS.2150 or Bacillus_pseudomycoides_Rock3_17__.RAST.CDS.3605) or Bacillus_pseudomycoides_Rock3_17__.RAST.CDS.3822
   MetaNetX MNXR7299

9. L-Proline,2-oxoglutarate:oxygen oxidoreductase (4-hydroxylating), EC 1.14.11.2
   2-Oxoglutarate + O2 + L-proline -> trans-4-hydroxy-L-proline + CO2 + Succinate  (cytosol)
   Genes: Bacillus_pseudomycoides_Rock3_17__.RAST.CDS.4025 or Bacillus_pseudomycoides_Rock3_17__.RAST.CDS.5955
   MetaNetX MNXR84019

10. trans-4-Hydroxy-L-proline 2-epimerase, EC 5.1.1.8
   trans-4-hydroxy-L-proline <-> cis-4-Hydroxy-D-proline  (cytosol)
   Genes: Bacillus_pseudomycoides_Rock3_17__.RAST.CDS.2420
   MetaNetX MNXR85052

11. cis-4-Hydroxy-D-proline:oxygen oxidoreductase (deaminating), EC 1.4.3.3
   cis-4-Hydroxy-D-proline + O2 -> 1-Pyrroline-4-hydroxy-2-carboxylate + Hydrogen peroxide + H+  (cytosol)
   Genes: Bacillus_pseudomycoides_Rock3_17__.RAST.CDS.2419
   MetaNetX MNXR5468

12. 1-Pyrroline-4-hydroxy-2-carboxylate aminohydrolase (decyclizing), EC 3.5.4.22
   1-Pyrroline-4-hydroxy-2-carboxylate + H2O + H+ <-> 2,5-Dioxopentanoate + Ammonium  (cytosol)
   Genes: Bacillus_pseudomycoides_Rock3_17__.RAST.CDS.2422
   MetaNetX MNXR93752

13. Proline dehydrogenase (trans-4-Hydroxy-L-proline), EC 1.5.99.8
   trans-4-hydroxy-L-proline + FAD <-> L-1-Pyrroline-3-hydroxy-5-carboxylate + FADH2 + H+  (cytosol)
   Genes: Bacillus_pseudomycoides_Rock3_17__.RAST.CDS.4472
   MetaNetX MNXR85051

14. L-ProlineNAD+ 5-Oxidoreductase, EC 1.5.1.2, 1.5.99.8
   NAD+ + L-proline -> 1-Pyrroline-5-carboxylate + 2 H+ + NADH  (cytosol)
   Genes: Bacillus_pseudomycoides_Rock3_17__.RAST.CDS.3605 or Bacillus_pseudomycoides_Rock3_17__.RAST.CDS.2150 or Bacillus_pseudomycoides_Rock3_17__.RAST.CDS.176
   Rhea 14108; KEGG R01248; MetaNetX MNXR102303

15. Proline Dehydrogenase, EC 1.5.-.-, 1.5.99.8
   FAD + L-proline -> 1-Pyrroline-5-carboxylate + FADH2 + H+  (cytosol)
   Genes: Bacillus_pseudomycoides_Rock3_17__.RAST.CDS.4472
   KEGG R10507; MetaNetX MNXR103187

16. ornithine transaminase, EC 2.6.1.13
   2-Oxoglutarate + Ornithine -> L-Glutamate 5-semialdehyde + L-glutamate  (cytosol)
   Genes: Bacillus_pseudomycoides_Rock3_17__.RAST.CDS.951
   MetaNetX MNXR32050

17. Adenosylmethionine Decarboxylase, EC 4.1.1.50
   S-Adenosyl-L-methionine + H+ -> S-Adenosylmethioninamine + CO2  (cytosol)
   Genes: Bacillus_pseudomycoides_Rock3_17__.RAST.CDS.2286 or Bacillus_pseudomycoides_Rock3_17__.RAST.CDS.4150
   Rhea 15984; KEGG R00178; MetaNetX MNXR95455

18. allophanate hydrolase, EC 3.5.1.54
   Allophanate + H2O + 3 H+ -> 2 CO2 + 2 Ammonium  (cytosol)
   Genes: Bacillus_pseudomycoides_Rock3_17__.RAST.CDS.2712 and Bacillus_pseudomycoides_Rock3_17__.RAST.CDS.2713
   MetaNetX MNXR81667

19. amidase, EC 3.5.1.4
   4-Guanidinobutanamide + H2O -> 4-Guanidinobutanoate + Ammonium  (cytosol)
   Genes: Bacillus_pseudomycoides_Rock3_17__.RAST.CDS.3446
   MetaNetX MNXR81677

20. amidase, EC 3.5.1.4
   H2O + 2-Phenylacetamide -> Ammonium + phenylacetate  (cytosol)
   Genes: Bacillus_pseudomycoides_Rock3_17__.RAST.CDS.3446
   MetaNetX MNXR81678

21. amidase, EC 3.5.1.4
   Acetamide + H2O -> Acetate + Ammonium  (cytosol)
   Genes: Bacillus_pseudomycoides_Rock3_17__.RAST.CDS.3446
   MetaNetX MNXR81680

22. amidase, EC 3.5.1.4
   Acrylamide + H2O -> acrylate + Ammonium  (cytosol)
   Genes: Bacillus_pseudomycoides_Rock3_17__.RAST.CDS.3446
   MetaNetX MNXR81681

23. Arginine deiminase, EC 3.5.3.6
   L-arginine + H2O -> L-citrulline + Ammonium  (cytosol)
   Genes: Bacillus_pseudomycoides_Rock3_17__.RAST.CDS.263
   MetaNetX MNXR81722

24. arginine decarboxylase, EC 4.1.1.19
   L-arginine + H+ -> agmatinium(2+) + CO2  (cytosol)
   Genes: Bacillus_pseudomycoides_Rock3_17__.RAST.CDS.3433
   MetaNetX MNXR778

25. agmatinase, EC 3.5.3.11
   agmatinium(2+) + H2O -> Putrescine + Urea  (cytosol)
   Genes: Bacillus_pseudomycoides_Rock3_17__.RAST.CDS.4878
   MetaNetX MNXR558

26. Putrescine Transaminase, EC 2.6.1.29
   2-Oxoglutarate + Putrescine -> 4-Aminobutanal + L-glutamate  (cytosol)
   Genes: Bacillus_pseudomycoides_Rock3_17__.RAST.CDS.1182
   MetaNetX MNXR32288

27. Carbamate kinase, EC 2.7.2.2
   ATP + CO2 + Ammonium <-> ADP + Carbamoyl phosphate + 2 H+  (cytosol)
   Genes: Bacillus_pseudomycoides_Rock3_17__.RAST.CDS.260
   MetaNetX MNXR81878

28. L-Erythro-4-Hydroxyglutamate:2-Oxoglutarate Aminotransferase, EC 2.6.1.1
   2-Oxoglutarate + erythro-4-hydroxy-L-glutamate(1-) -> 4-hydroxy-2-oxoglutarate(2-) + L-glutamate  (cytosol)
   Genes: Bacillus_pseudomycoides_Rock3_17__.RAST.CDS.1736 or Bacillus_pseudomycoides_Rock3_17__.RAST.CDS.1571 or Bacillus_pseudomycoides_Rock3_17__.RAST.CDS.3195 or Bacillus_pseudomycoides_Rock3_17__.RAST.CDS.2593 or Bacillus_pseudomycoides_Rock3_17__.RAST.CDS.3194 or Bacillus_pseudomycoides_Rock3_17__.RAST.CDS.1303 or Bacillus_pseudomycoides_Rock3_17__.RAST.CDS.2298
   MetaNetX MNXR33771

29. methylthioadenosine nucleosidase, EC 3.2.2.16
   5-Methylthioadenosine + H2O -> 5-Methylthio-D-ribose + Adenine  (cytosol)
   Genes: (Bacillus_pseudomycoides_Rock3_17__.RAST.CDS.3860 or Bacillus_pseudomycoides_Rock3_17__.RAST.CDS.2504 or Bacillus_pseudomycoides_Rock3_17__.RAST.CDS.2213 or Bacillus_pseudomycoides_Rock3_17__.RAST.CDS.2373) and (Bacillus_pseudomycoides_Rock3_17__.RAST.CDS.2213 or Bacillus_pseudomycoides_Rock3_17__.RAST.CDS.2504 or Bacillus_pseudomycoides_Rock3_17__.RAST.CDS.2373 or Bacillus_pseudomycoides_Rock3_17__.RAST.CDS.3860)
   MetaNetX MNXR3638

30. 5-methylthioribose kinase, EC 2.7.1.100
   5-Methylthio-D-ribose + ATP -> 5-Methylthio-5-deoxy-D-ribose 1-phosphate + ADP + H+  (cytosol)
   Genes: Bacillus_pseudomycoides_Rock3_17__.RAST.CDS.3447 or Bacillus_pseudomycoides_Rock3_17__.RAST.CDS.290
   MetaNetX MNXR3651

31. 5-Methylthioribose-1-Phosphate Isomerase, EC 5.3.1.23
   5-Methylthio-5-deoxy-D-ribose 1-phosphate <-> 5-Methylthio-5-deoxy-D-ribulose 1-phosphate  (cytosol)
   Genes: Bacillus_pseudomycoides_Rock3_17__.RAST.CDS.3448 or Bacillus_pseudomycoides_Rock3_17__.RAST.CDS.289
   Rhea 19992; KEGG R04420; MetaNetX MNXR101759

32. 5-Methylthio-5-Deoxy-D-Ribulose 1-Phosphate Dehydratase, EC 4.2.1.109
   5-Methylthio-5-deoxy-D-ribulose 1-phosphate -> 2,3-diketo-5-methylthio-1-phosphopentane + H2O  (cytosol)
   Genes: Bacillus_pseudomycoides_Rock3_17__.RAST.CDS.3442
   Rhea 15552; KEGG R07392; MetaNetX MNXR101445

33. Nitric Oxide Synthase (Intermediate Forming), EC 1.14.13.39
   L-arginine + H+ + NADPH + O2 -> H2O + NADP+ + N-(omega)-Hydroxyarginine  (cytosol)
   Genes: Bacillus_pseudomycoides_Rock3_17__.RAST.CDS.4955
   MetaNetX MNXR102006

34. N-(omega)-Hydroxyarginine,NADPH:oxygen oxidoreductase (nitric-oxide-forming), EC 1.14.13.165
   NADPH + 2 N-(omega)-Hydroxyarginine + 2 O2 -> 2 L-citrulline + 2 H2O + H+ + NADP+ + 2 Nitric oxide  (cytosol)
   Genes: Bacillus_pseudomycoides_Rock3_17__.RAST.CDS.4955
   MetaNetX MNXR79457

35. Spermidine acetyltransferase, EC 2.3.1.57
   Acetyl-CoA + Spermidine -> N(1)-acetylspermidinium(2+) + CoA + H+  (cytosol)
   Genes: Bacillus_pseudomycoides_Rock3_17__.RAST.CDS.4680
   MetaNetX MNXR104491

36. Spermidine acetyltransferase (N8), EC 2.3.1.57, 2.6.1.29
   Acetyl-CoA + Spermidine -> CoA + H+ + N(8)-acetylspermidinium(2+)  (cytosol)
   Genes: Bacillus_pseudomycoides_Rock3_17__.RAST.CDS.4680
   MetaNetX MNXR104492